Phospholipid Biosynthesis CL(16:0/12:0(3-OH)/16:0/12:0(3-OH)) (SMP0122042, PW123350)

Organism: Pseudomonas aeruginosa
Category: Metabolite Pathway / Metabolic
Propagated by homology from SMP0001759

Steps
1. Dihydroxyacetone phosphate + Hydrogen Ion + NADPH => NADP + Glycerol 3-phosphate; catalysed by glycerol-3-phosphate dehydrogenase (aerobic); EC 1.1.1.94
2. acyl-[acp] + Glycerol 3-phosphate => a holo-[acyl-carrier protein] + LPA(16:0/0:0); catalysed by Glycerol-3-phosphate acyltransferase (plsB); EC 2.3.1.15
3. 3-Hydroxydodecanoyl-CoA + LPA(16:0/0:0) => Coenzyme A + PA(16:0/12:0(3-OH))
4. Cytidine triphosphate + Hydrogen Ion + PA(16:0/12:0(3-OH)) => Pyrophosphate + CDP-DG(16:0/12:0(3-OH))
5. Glycerol 3-phosphate + CDP-DG(16:0/12:0(3-OH)) => Cytidine monophosphate + PGP(16:0/12:0(3-OH)) + Hydrogen Ion; EC 2.7.8.5
6. PGP(16:0/12:0(3-OH)) + Water => PG(16:0/12:0(3-OH)) + Phosphate; catalysed by phosphatidylglycerophosphatase
7. 2 PG(16:0/12:0(3-OH)) => Glycerol + CL(16:0/12:0(3-OH)/16:0/12:0(3-OH)); catalysed by cardiolipin synthase (clsA); EC 2.7.8.-
8. L-Serine + CDP-DG(16:0/12:0(3-OH)) => Cytidine monophosphate + Hydrogen Ion + PS(16:0/12:0(3-OH))
9. Hydrogen Ion + PS(16:0/12:0(3-OH)) => Carbon dioxide + PE(16:0/12:0(3-OH)); catalysed by Phosphatidylserine decarboxylase proenzyme (psd)
10. PG(16:0/12:0(3-OH)) + PE(16:0/12:0(3-OH)) => Ethanolamine + CL(16:0/12:0(3-OH)/16:0/12:0(3-OH))
11. LPA(16:0/0:0) + acyl-[acp] => a holo-[acyl-carrier protein] + PA(16:0/12:0(3-OH)); EC 2.3.1.51
12. Palmityl-CoA + Glycerol 3-phosphate => Coenzyme A + LPA(16:0/0:0); catalysed by Glycerol-3-phosphate acyltransferase (plsB)

Linked pathways
Glycolysis and Pyruvate Dehydrogenase (SMP0000807) via Dihydroxyacetone phosphate

Proteins
Cardiolipin synthase A (clsA, B7V5T6); acyl-[acp]; Phosphatidylserine decarboxylase proenzyme (psd, A6VD70); Glycerol-3-phosphate acyltransferase (plsB, B7V2U0)

Metabolites
3-Hydroxydodecanoyl-CoA; CDP-DG(16:0/12:0(3-OH)); CL(16:0/12:0(3-OH)/16:0/12:0(3-OH)); Carbon dioxide; Coenzyme A; Cytidine monophosphate; Cytidine triphosphate; Dihydroxyacetone phosphate; Ethanolamine; Glycerol; Glycerol 3-phosphate; Hydrogen Ion; L-Serine; LPA(16:0/0:0); NADP; NADPH; PA(16:0/12:0(3-OH)); PE(16:0/12:0(3-OH)); PG(16:0/12:0(3-OH)); PGP(16:0/12:0(3-OH)); PS(16:0/12:0(3-OH)); Palmityl-CoA; Phosphate; Pyrophosphate; Water; a holo-[acyl-carrier protein]

Description
Phospholipids are membrane components in P. aeruginosa. All phospholipids contain sn-glycerol-3-phosphate esterified with fatty acids at the sn-1 and sn-2 positions. The reaction starts from a glycerone phosphate (dihydroxyacetone phosphate) produced in glycolysis. The glycerone phosphate is transformed into an sn-glycerol 3-phosphate (glycerol 3 phosphate) by NADPH-driven glycerol-3-phosphate dehydrogenase. sn-Glycerol 3-phosphate is transformed to a 1-acyl-sn-glycerol 3-phosphate (lysophosphatidic acid). This can be achieved by an sn-glycerol-3-phosphate acyltransferase that interacts either with a long-chain acyl-CoA or with an acyl-[acp]. The 1-acyl-sn-glycerol 3-phosphate is transformed into a 1,2-diacyl-sn-glycerol 3-phosphate (phosphatidic acid) through a 1-acylglycerol-3-phosphate O-acyltransferase. This compound is then converted into a CPD-diacylglycerol through a CTP phosphatidate cytididyltransferase. CPD-diacylglycerol can be transformed either into an L-1-phosphatidylserine or an L-1-phosphatidylglycerol-phosphate through a phosphatidylserine synthase or a phosphatidylglycerophosphate synthase, respectively. The L-1-phosphatidylserine transforms into L-1-phosphatidylethanolamine through a phosphatidylserine decarboxylase. On the other hand, L-1-phosphatidylglycerol-phosphate gets transformed into an L-1-phosphatidyl-glycerol through a phosphatidylglycerophosphatase. These 2 products combine to produce a cardiolipin and an ethanolamine. The L-1 phosphatidyl-glycerol can also interact with cardiolipin synthase resulting in a glycerol and a cardiolipin.

References
PMID 17038190, PMID 28767643, PMID 8654980, PMID 10984043, PMID 19047519